output_orthofinder_from_ec042 (PaulineGHG/aucomana): dTDP-N-acetylthomosamine biosynthesis
Organism: an organism or community that the file does not name
4 reactions and 5 genes.

- dTTP + H+ + α-D-glucopyranose 1-phosphate → dTDP-α-D-glucose + diphosphate in the cytosol. glucose-1-phosphate thymidylyltransferase, encoded by UTI89_C2310 and UTI89_C4345.
- dTDP-α-D-glucose → H2O + dTDP-4-dehydro-6-deoxy-α-D-glucopyranose in the cytosol. dTDP-glucose 4,6-dehydratase, encoded by UTI89_C4344.
- dTDP-4-amino-4,6-dideoxy-α-D-galactose + 2-oxoglutarate ⇌ dTDP-4-dehydro-6-deoxy-α-D-glucopyranose + L-glutamate in the cytosol. dTDP-4-oxo-6-deoxy-D-glucose transaminase, encoded by UTI89_C4347.
- dTDP-4-amino-4,6-dideoxy-α-D-galactose + acetyl-CoA → H+ + dTDP-4-acetamido-α-D-fucose + coenzyme A in the cytosol. dTDP-fucosamine acetyltransferase, encoded by UTI89_C4346.